MetaCyc:L-lysine biosynthesis VI in an organism or community that the file does not name
Subsystem of Model Exported from COBRA Toolbox (emilpaulitz/PCM), a genome-scale metabolic model of an organism or community that the file does not name. It holds 13 reactions and 8 genes.

1. ATP:L-aspartate 4-phosphotransferase (R00480_EXP_1), EC 2.7.2.4
   Adenosine 5-triphosphate + Aspartate → Adenosine 5-diphosphate + Aspartyl-4-phosphate  (chloroplast)
   Genes: ATZin9_1G37800

2. L-Aspartate-4-semialdehyde:NADP+ oxidoreductase (phosphorylating) (reversible) (R02291_REV), EC 1.2.1.11
   Nicotinamide adenine dinucleotide phosphate - reduced + H+, proton + Aspartyl-4-phosphate → Nicotinamide adenine dinucleotide phosphate + Orthophosphate + Aspartate 4-semialdehyde  (chloroplast)

3. Tetrahydrodipicolinate synthase (DHDPS_h), EC 4.3.3.7
   Pyruvate + Aspartate 4-semialdehyde → H2O, water + H+, proton + (2S,4S)-4-Hydroxy-2,3,4,5-tetrahydrodipicolinate  (chloroplast)
   Genes: ATZin9_2G45490

4. DAP aminotransferase (DAPAT_h), EC 2.6.1.83
   H2O, water + Glutamate + H+, proton + 2,3,4,5-Tetrahydrodipicolinate → alpha-Ketoglutarate, 2-Oxoglutarate + Diaminopimelate  (chloroplast)
   Genes: ATZin9_4G41060

5. LL-2,6-diaminoheptanedioate:2-oxoglutarate aminotransferase (R07613), EC 2.6.1.83
   alpha-Ketoglutarate, 2-Oxoglutarate + Diaminopimelate → H2O, water + Glutamate + H+, proton + 2,3,4,5-Tetrahydrodipicolinate  (chloroplast)
   Genes: ATZin9_4G41060

6. LL-2,6-diaminoheptanedioate:2-oxoglutarate aminotransferase (reversible) (R07613_REV), EC 2.6.1.83
   H2O, water + Glutamate + H+, proton + 2,3,4,5-Tetrahydrodipicolinate → alpha-Ketoglutarate, 2-Oxoglutarate + Diaminopimelate  (chloroplast)
   Genes: ATZin9_4G41060

7. LL-2,6-Diaminoheptanedioate 2-epimerase (R02735), EC 5.1.1.7
   Diaminopimelate → meso-Diaminopimelate  (chloroplast)
   Genes: ATZin9_3G48910

8. DAP decarboxylase (DAPDC_h_EXP_1), EC 4.1.1.20
   H+, proton + meso-Diaminopimelate → CO2, carbon dioxide + Lysine  (chloroplast)
   Genes: ATZin9_3G23470

9. DAP decarboxylase (DAPDC_h_EXP_2), EC 4.1.1.20
   H+, proton + meso-Diaminopimelate → CO2, carbon dioxide + Lysine  (chloroplast)
   Genes: ATZin9_5G20070

10. LL-2,6-Diaminoheptanedioate 2-epimerase (reversible) (R02735_REV), EC 5.1.1.7
   meso-Diaminopimelate → Diaminopimelate  (chloroplast)
   Genes: ATZin9_3G48910

11. L-Aspartate-4-semialdehyde:NADP+ oxidoreductase (phosphorylating) (R02291), EC 1.2.1.11
   Nicotinamide adenine dinucleotide phosphate + Orthophosphate + Aspartate 4-semialdehyde → Nicotinamide adenine dinucleotide phosphate - reduced + H+, proton + Aspartyl-4-phosphate  (chloroplast)

12. ATP:L-aspartate 4-phosphotransferase (R00480_EXP_2), EC 2.7.2.4
   Adenosine 5-triphosphate + Aspartate → Adenosine 5-diphosphate + Aspartyl-4-phosphate  (chloroplast)
   Genes: ATZin9_3G11120

13. ATP:L-aspartate 4-phosphotransferase (R00480_EXP_3), EC 2.7.2.4
   Adenosine 5-triphosphate + Aspartate → Adenosine 5-diphosphate + Aspartyl-4-phosphate  (chloroplast)
   Genes: ATZin9_5G21120

Genes: ATZin9_4G41060, ATZin9_3G23470, ATZin9_5G20070, ATZin9_2G45490, ATZin9_1G37800, ATZin9_3G11120, ATZin9_5G21120, ATZin9_3G48910